Path2Models BMID000000142281: Folate biosynthesis
Organism: Burkholderia cepacia GG4
26 reactions and 17 genes.
The model assigns no subsystems; reactions are grouped by the KEGG pathway of their KEGG reaction, so a group may be only a fragment of its pathway. Arrows are two-way because the pipeline did not curate directions.

1. dihydrofolate:NAD+ oxidoreductase, EC 1.5.1.3
   H(+) + NADH(2-) + folate ⇌ dihydrofolate(2-) + NAD(+)  (intracellular)
   Genes: GEM_2438

2. 5,6,7,8-tetrahydrofolate:NAD+ oxidoreductase, EC 1.5.1.3
   H(+) + NADH(2-) + dihydrofolate(2-) ⇌ (6S)-5,6,7,8-tetrahydrofolate + NAD(+)  (intracellular)
   Genes: GEM_2438

3. 5,6,7,8-tetrahydrofolate:NAD+ oxidoreductase, EC 1.5.1.3
   2 H(+) + 2 NADH(2-) + folate ⇌ (6S)-5,6,7,8-tetrahydrofolate + 2 NAD(+)  (intracellular)
   Genes: GEM_2438

4. 5,6,7,8-tetrahydrofolate:NADP+ oxidoreductase, EC 1.5.1.3
   H(+) + dihydrofolate(2-) + NADPH ⇌ NADP(+) + (6S)-5,6,7,8-tetrahydrofolate  (intracellular)
   Genes: GEM_2438

5. dihydrofolate:NADP+ oxidoreductase, EC 1.5.1.3
   H(+) + NADPH + folate ⇌ dihydrofolate(2-) + NADP(+)  (intracellular)
   Genes: GEM_2438

6. 7,8-dihydropteroate:L-glutamate ligase (ADP-forming), EC 6.3.2.12, 6.3.2.17
   H(+) + dihydrofolate(2-) + ADP + phosphate ⇌ ATP + L-glutamate + 7,8-dihydropteroate  (intracellular)
   Genes: GEM_4799

7. 2-amino-4-hydroxy-6-hydroxymethyl-7,8-dihydropteridine-diphosphate:4-aminobenzoate 2-amino-4-hydroxydihydropteridine-6-methenyltransferase, EC 2.5.1.15
   2-Amino-4-hydroxy-6-hydroxymethyl-7,8-dihydropteridine diphosphate + 4-aminobenzoate ⇌ diphosphate(3-) + 7,8-dihydropteroate  (intracellular)
   Genes: GEM_2156

8. 2-amino-4-hydroxy-6-hydroxymethyl-7,8-dihydropteridine:4-aminobenzoate 2-amino-4-hydroxydihydropteridine-6-methenyltransferase, EC 2.5.1.15
   H2O + 7,8-dihydropteroate ⇌ 4-aminobenzoate + 2-amino-6-(hydroxymethyl)-7,8-dihydropteridin-4-ol  (intracellular)
   Genes: GEM_2156

9. ATP:2-amino-4-hydroxy-6-hydroxymethyl-7,8-dihydropteridine 6'-pyrophosphotransferase, EC 2.7.6.3
   H(+) + 2-Amino-4-hydroxy-6-hydroxymethyl-7,8-dihydropteridine diphosphate + AMP ⇌ ATP + 2-amino-6-(hydroxymethyl)-7,8-dihydropteridin-4-ol  (intracellular)
   Genes: GEM_2768

10. 2-amino-4-hydroxy-6-(D-erythro-1,2,3-trihydroxypropyl)-7,8-dihydropteridine glycolaldehyde-lyase, EC 4.1.2.25
   7,8-dihydroneopterin ⇌ glycolaldehyde + 2-amino-6-(hydroxymethyl)-7,8-dihydropteridin-4-ol  (intracellular)
   Genes: GEM_0462 or GEM_3306

11. 4-amino-4-deoxychorismate pyruvate-lyase, EC 4.1.3.38
   H(+) + pyruvate + 4-aminobenzoate ⇌ 4-amino-4-deoxychorismate(1-)  (intracellular)
   Genes: GEM_2771

12. chorismate:L-glutamine aminotransferase, EC 2.6.1.85
   chorismate(2-) + L-glutamine zwitterion ⇌ 4-amino-4-deoxychorismate(1-) + L-glutamate  (intracellular)
   Genes: GEM_2771

13. Tetrahydrofolyl-[Glu](n):L-glutamate gamma-ligase (ADP-forming), EC 6.3.2.17
   Tetrahydrofolyl-[Glu](n) + ATP + L-glutamate ⇌ Tetrahydrofolyl-[Glu](n) + ADP + phosphate  (intracellular)
   Genes: GEM_4799

14. Tetrahydrofolate:L-glutamate gamma-ligase (ADP-forming), EC 6.3.2.17
   ATP + (6S)-5,6,7,8-tetrahydrofolate + L-glutamate ⇌ a tetrahydrofolate-glutamate + ADP + phosphate  (intracellular)
   Genes: GEM_4799

15. GTP 8,9-lyase (cyclic pyranopterin monophosphate-forming), EC 4.1.99.18
   H2O + GTP ⇌ diphosphate(3-) + cyclic pyranopterin monophosphate hydrate  (intracellular)
   Genes: GEM_0795 or GEM_2409

16. R09395
   cyclic pyranopterin monophosphate hydrate + 2 a sulfur acceptor ⇌ Molybdopterin  (intracellular)
   Genes: GEM_1573 or GEM_1574

17. 5,6,7,8-tetrahydrofolate:NADP+ oxidoreductase, EC 1.5.1.3
   2 H(+) + 2 NADPH + folate ⇌ 2 NADP(+) + (6S)-5,6,7,8-tetrahydrofolate  (intracellular)
   Genes: GEM_2438

18. 7-aminomethyl-7-carbaguanine:NADP+ oxidoreductase, EC 1.7.1.13
   3 H(+) + 7-cyano-7-deazaguanine + 2 NADPH ⇌ 7-ammoniomethyl-7-deazaguanine + 2 NADP(+)  (intracellular)
   Genes: GEM_0704

19. GTP 8,9-hydrolase, EC 3.5.4.16
   H(+) + H2O + GTP ⇌ Formamidopyrimidine nucleoside triphosphate  (intracellular)
   Genes: GEM_5531

20. formamidopyrimidine nucleoside triphosphate amidohydrolase, EC 3.5.4.16
   H2O + Formamidopyrimidine nucleoside triphosphate ⇌ 2 H(+) + formate + triaminopyrimidine triphosphate  (intracellular)
   Genes: GEM_5531

21. 2,5-Diaminopyrimidine nucleoside triphosphate mutase, EC 3.5.4.16
   H(+) + triaminopyrimidine triphosphate ⇌ 2,5-Diamino-6-(5'-triphosphoryl-3',4'-trihydroxy-2'-oxopentyl)- amino-4-oxopyrimidine  (intracellular)
   Genes: GEM_5531

22. 2-Amino-4-hydroxy-6-(erythro-1,2,3-trihydroxypropyl) dihydropteridine triphosphate hydrolase, EC 3.5.4.16
   H(+) + H2O + 7,8-dihydroneopterin 3'-triphosphate(4-) ⇌ 2,5-Diamino-6-(5'-triphosphoryl-3',4'-trihydroxy-2'-oxopentyl)- amino-4-oxopyrimidine  (intracellular)
   Genes: GEM_5531

23. 7-carboxy-7-carbaguanine:ammonia ligase (ADP-forming), EC 6.3.4.20
   H(+) + H2O + 7-cyano-7-deazaguanine + ADP + phosphate ⇌ NH4(+) + ATP + 7-carboxy-7-deazaguanine  (intracellular)
   Genes: GEM_0316

24. 2-Amino-4-hydroxy-6-(erythro-1,2,3-trihydroxypropyl) dihydropteridine triphosphate phosphohydrolase (alkaline optimum), EC 3.1.3.1
   3 H2O + 7,8-dihydroneopterin 3'-triphosphate(4-) ⇌ 2 H(+) + 3 phosphate + 7,8-dihydroneopterin  (intracellular)
   Genes: GEM_5330 or GEM_5331

25. 2-amino-4-hydroxy-6-(erythro-1,2,3-trihydroxypropyl) dihydropteridine triphosphate lyase, EC 4.2.3.12
   H(+) + triphosphate(4-) + 6-pyruvoyl-5,6,7,8-tetrahydropterin ⇌ H(+) + 7,8-dihydroneopterin 3'-triphosphate(4-)  (intracellular)
   Genes: GEM_0318

26. 7,8-dihydroneopterin 3'-triphosphate acetaldehyde-lyase (6-carboxy-5,6,7,8-tetrahydropterin and triphosphate-forming), EC 4.1.2.50
   H(+) + H2O + 7,8-dihydroneopterin 3'-triphosphate(4-) ⇌ 2 H(+) + 6-carboxy-5,6,7,8-tetrahydropterin + triphosphate(4-) + acetaldehyde  (intracellular)
   Genes: GEM_0318